One subsystem of AGORA2 Aliivibrio fischeri ES114, a genome-scale metabolic model of Aliivibrio fischeri ES114, version 2.01: 247 reactions.

1. 1,5-Diaminopentane diffusion extracellular to periplasm
   1,5-Diaminopentane [extracellular space] <=> 1,5-Diaminopentane [periplasm]

2. Lysine/Cadaverine antiporter, periplasmatic
   1,5-Diaminopentane [cytosol] + H+ [periplasm] + L-lysine [periplasm] <=> 1,5-Diaminopentane [periplasm] + H+ [cytosol] + L-lysine [cytosol]

3. L-lysine transport out via proton antiport reversible, periplasmatic
   H+ [periplasm] + L-lysine [cytosol] <=> H+ [cytosol] + L-lysine [periplasm]

4. L-lysine diffusion extracellular to periplasm
   L-lysine [extracellular space] <=> L-lysine [periplasm]

5. L-lysine transport via ABC system, periplasmatic, EC 3.6.3.21
   ATP [cytosol] + H2O [cytosol] + L-lysine [periplasm] => ADP [cytosol] + H+ [cytosol] + L-lysine [cytosol] + phosphate [cytosol]

6. meso-2,6-Diaminoheptanedioate diffusion extracellular to periplasm
   meso-2,6-Diaminoheptanedioate [extracellular space] <=> meso-2,6-Diaminoheptanedioate [periplasm]

7. meso-2,6-Diaminoheptanedioate transport via proton symport, reversible, periplasmatic
   meso-2,6-Diaminoheptanedioate [periplasm] + H+ [periplasm] <=> meso-2,6-Diaminoheptanedioate [cytosol] + H+ [cytosol]

8. acetaldehyde diffusion extracellular to periplasm
   Acetaldehyde [extracellular space] <=> Acetaldehyde [periplasm]

9. Acetaldehyde Reversible Transport, periplasmatic
   Acetaldehyde [periplasm] <=> Acetaldehyde [cytosol]

10. N-acetyl-D-glucosamine diffusion extracellular to periplasm
   N-acetyl-D-glucosamine [extracellular space] <=> N-acetyl-D-glucosamine [periplasm]

11. N-Acetyl-D-glucosamine transport via PEP:Pyr PTS, periplasmatic
   N-acetyl-D-glucosamine [periplasm] + Phosphoenolpyruvate [cytosol] => N-acetyl-D-glucosamine 6-phosphate(2-) [cytosol] + Pyruvate [cytosol]

12. acetate diffusion extracellular to periplasm
   Acetate [extracellular space] <=> Acetate [periplasm]

13. acetate transporter, periplasmatic
   Acetate [periplasm] <=> Acetate [cytosol]

14. L-alanyl-L-aspartate diffusion extracellular to periplasm
   L-alanyl-L-aspartate [extracellular space] <=> L-alanyl-L-aspartate [periplasm]

15. L-alanyl-L-aspartate transport via ABC system, periplasmatic
   L-alanyl-L-aspartate [periplasm] + ATP [cytosol] + H2O [cytosol] => ADP [cytosol] + L-alanyl-L-aspartate [cytosol] + H+ [cytosol] + phosphate [cytosol]

16. L-alanyl-L-glutamine diffusion extracellular to periplasm
   L-alanyl-L-glutamine [extracellular space] <=> L-alanyl-L-glutamine [periplasm]

17. L-alanyl-L-glutamine transport via ABC system, periplasmatic
   L-alanyl-L-glutamine [periplasm] + ATP [cytosol] + H2O [cytosol] => ADP [cytosol] + L-alanyl-L-glutamine [cytosol] + H+ [cytosol] + phosphate [cytosol]

18. L-alanyl-L-glutamate diffusion extracellular to periplasm
   L-alanyl-L-glutamate [extracellular space] <=> L-alanyl-L-glutamate [periplasm]

19. L-alanyl-L-glutamate transport via ABC system, periplasmatic
   L-alanyl-L-glutamate [periplasm] + ATP [cytosol] + H2O [cytosol] => ADP [cytosol] + L-alanyl-L-glutamate [cytosol] + H+ [cytosol] + phosphate [cytosol]

20. L-alanylglycine diffusion extracellular to periplasm
   L-alanylglycine [extracellular space] <=> L-alanylglycine [periplasm]

21. L-alanylglycine transport via ABC system, periplasmatic
   L-alanylglycine [periplasm] + ATP [cytosol] + H2O [cytosol] => ADP [cytosol] + L-alanylglycine [cytosol] + H+ [cytosol] + phosphate [cytosol]

22. L-alanyl-L-histidine diffusion extracellular to periplasm
   L-alanyl-L-histidine [extracellular space] <=> L-alanyl-L-histidine [periplasm]

23. L-alanyl-L-histidine transport via ABC system, periplasmatic
   L-alanyl-L-histidine [periplasm] + ATP [cytosol] + H2O [cytosol] => ADP [cytosol] + L-alanyl-L-histidine [cytosol] + H+ [cytosol] + phosphate [cytosol]

24. L-alanyl-L-leucine diffusion extracellular to periplasm
   L-alanyl-L-leucine [extracellular space] <=> L-alanyl-L-leucine [periplasm]

25. L-alanyl-L-leucine transport via ABC system, periplasmatic
   L-alanyl-L-leucine [periplasm] + ATP [cytosol] + H2O [cytosol] => ADP [cytosol] + L-alanyl-L-leucine [cytosol] + H+ [cytosol] + phosphate [cytosol]

26. L-alanyl-L-threonine diffusion extracellular to periplasm
   L-alanyl-L-threonine [extracellular space] <=> L-alanyl-L-threonine [periplasm]

27. L-alanyl-L-threonine transport via ABC system, periplasmatic
   L-alanyl-L-threonine [periplasm] + ATP [cytosol] + H2O [cytosol] => ADP [cytosol] + L-alanyl-L-threonine [cytosol] + H+ [cytosol] + phosphate [cytosol]

28. Arbutin diffusion extracellular to periplasm
   Arbutin [extracellular space] <=> Arbutin [periplasm]

29. arbutin transport via PEP:Pyr PTS, periplasmatic
   Arbutin [periplasm] + Phosphoenolpyruvate [cytosol] => Arbutin 6-phosphate [cytosol] + Pyruvate [cytosol]

30. L-arginine diffusion extracellular to periplasm
   L-arginine [extracellular space] <=> L-arginine [periplasm]

31. Y+Lat2 Utilized Transport, periplasmatic
   L-arginine [periplasm] + Ornithine [cytosol] <=> L-arginine [cytosol] + Ornithine [periplasm]

32. ornithine transport via ABC system, periplasmatic, EC 3.6.3.21
   ATP [cytosol] + H2O [cytosol] + Ornithine [periplasm] => ADP [cytosol] + H+ [cytosol] + Ornithine [cytosol] + phosphate [cytosol]

33. Ornithine diffusion extracellular to periplasm
   Ornithine [extracellular space] <=> Ornithine [periplasm]

34. chenodeoxycholate diffusion extracellular to periplasm
   chenodeoxycholate [extracellular space] <=> chenodeoxycholate [periplasm]

35. calcium(2+) diffusion extracellular to periplasm, EC 3.6.3.8
   calcium(2+) [extracellular space] <=> calcium(2+) [periplasm]

36. Calcium transport via proton antiport, irreversible, periplasmatic
   calcium(2+) [periplasm] + H+ [cytosol] => calcium(2+) [cytosol] + H+ [periplasm]

37. Cob(I)alamin diffusion extracellular to periplasm
   Cob(I)alamin [extracellular space] <=> Cob(I)alamin [periplasm]

38. Cob(1)alamin transport via ABC system, periplasmatic, EC 3.6.3.33
   ATP [cytosol] + Cob(I)alamin [periplasm] + H2O [cytosol] => ADP [cytosol] + Cob(I)alamin [cytosol] + H+ [cytosol] + phosphate [cytosol]

39. cadmium transport out via ABC system, periplasmatic
   ATP [cytosol] + Cadmium [cytosol] + H2O [cytosol] => ADP [cytosol] + Cadmium [periplasm] + H+ [cytosol] + phosphate [cytosol]

40. Cadmium diffusion extracellular to periplasm
   Cadmium [extracellular space] <=> Cadmium [periplasm]

41. cellobiose diffusion extracellular to periplasm
   cellobiose [extracellular space] <=> cellobiose [periplasm]

42. cellobiose transport via PEPPyr PTS, periplasmatic
   cellobiose [periplasm] + Phosphoenolpyruvate [cytosol] => 6-Phospho-beta-D-glucosyl-(1,4)-D-glucose [cytosol] + Pyruvate [cytosol]

43. L-cysteinylglycine diffusion extracellular to periplasm
   L-cysteinylglycine [extracellular space] <=> L-cysteinylglycine [periplasm]

44. L-cysteinylglycine transport via ABC system, periplasmatic
   ATP [cytosol] + L-cysteinylglycine [periplasm] + H2O [cytosol] => ADP [cytosol] + L-cysteinylglycine [cytosol] + H+ [cytosol] + phosphate [cytosol]

45. Cholate diffusion extracellular to periplasm
   Cholate [extracellular space] <=> Cholate [periplasm]

46. Choline diffusion extracellular to periplasm
   Choline [extracellular space] <=> Choline [periplasm]

47. choline transport via proton symport, reversible, periplasmatic
   Choline [periplasm] + H+ [periplasm] <=> Choline [cytosol] + H+ [cytosol]

48. Chloride diffusion extracellular to periplasm
   Chloride [extracellular space] <=> Chloride [periplasm]

49. Major Facilitator(MFS) TCDB:2.A.1.14.6, periplasmatic
   Chloride [periplasm] <=> Chloride [cytosol]

50. carbon dioxide diffusion extracellular to periplasm
   CO2 [extracellular space] <=> CO2 [periplasm]

51. CO2 Transporter via Diffusion, periplasmatic
   CO2 [periplasm] <=> CO2 [cytosol]

52. Co2+ diffusion extracellular to periplasm
   Co2+ [extracellular space] <=> Co2+ [periplasm]

53. cobalt transport in/out via permease (no H+), periplasmatic
   Co2+ [cytosol] <=> Co2+ [periplasm]

54. cytosine diffusion extracellular to periplasm
   cytosine [extracellular space] <=> cytosine [periplasm]

55. cytosine transport in via proton symport, periplasmatic
   cytosine [periplasm] + H+ [periplasm] => cytosine [cytosol] + H+ [cytosol]

56. Cu2+ diffusion extracellular to periplasm
   Cu2+ [extracellular space] <=> Cu2+ [periplasm]

57. Copper transport via ABC system, periplasmatic
   ATP [cytosol] + Cu2+ [periplasm] + H2O [cytosol] => ADP [cytosol] + Cu2+ [cytosol] + H+ [cytosol] + phosphate [cytosol]

58. Copper export via ATPase, periplasmatic
   ATP [cytosol] + Cu2+ [cytosol] + H2O [cytosol] => ADP [cytosol] + Cu2+ [periplasm] + H+ [cytosol] + phosphate [cytosol]

59. glycochenodeoxycholate diffusion extracellular to periplasm
   glycochenodeoxycholate [extracellular space] <=> glycochenodeoxycholate [periplasm]

60. 2-deoxy-D-ribose diffusion extracellular to periplasm
   2-deoxy-D-ribose [extracellular space] <=> 2-deoxy-D-ribose [periplasm]

61. Deoxyribose transport via ABC system, periplasmatic
   ATP [cytosol] + 2-deoxy-D-ribose [periplasm] + H2O [cytosol] => ADP [cytosol] + 2-deoxy-D-ribose [cytosol] + H+ [cytosol] + phosphate [cytosol]

62. ethanol diffusion extracellular to periplasm
   Ethanol [extracellular space] <=> Ethanol [periplasm]

63. ethanol reversible transport via proton symport, periplasmatic
   Ethanol [periplasm] + H+ [periplasm] <=> Ethanol [cytosol] + H+ [cytosol]

64. Fe2+ diffusion extracellular to periplasm
   Fe2+ [extracellular space] <=> Fe2+ [periplasm]

65. iron (II) transport via ABC system, periplasmatic
   ATP [cytosol] + Fe2+ [periplasm] + H2O [cytosol] => ADP [cytosol] + Fe2+ [cytosol] + H+ [cytosol] + phosphate [cytosol]

66. Fe3+ diffusion extracellular to periplasm
   Fe3+ [extracellular space] <=> Fe3+ [periplasm]

67. iron (III) transport via ABC system, periplasmatic, EC 3.6.3.30
   ATP [cytosol] + Fe3+ [periplasm] + H2O [cytosol] => ADP [cytosol] + Fe3+ [cytosol] + H+ [cytosol] + phosphate [cytosol]

68. Ferrichrome diffusion extracellular to periplasm
   Ferrichrome [extracellular space] <=> Ferrichrome [periplasm]

69. Ferrichrome transport via ABC module, periplasmatic, EC 3.6.3.34
   ATP [cytosol] + Ferrichrome [periplasm] + H2O [cytosol] => ADP [cytosol] + Ferrichrome [cytosol] + H+ [cytosol] + phosphate [cytosol]

70. Folate diffusion extracellular to periplasm
   Folate [extracellular space] <=> Folate [periplasm]

71. FOLt, periplasmatic
   Folate [periplasm] + H+ [periplasm] <=> Folate [cytosol] + H+ [cytosol]

72. Formate diffusion extracellular to periplasm
   Formate [extracellular space] <=> Formate [periplasm]

73. formate transport in via proton symport, periplasmatic
   Formate [periplasm] + H+ [periplasm] <=> Formate [cytosol] + H+ [cytosol]

74. D-Fructose diffusion extracellular to periplasm
   D-Fructose [extracellular space] <=> D-Fructose [periplasm]

75. D-fructose transport via PEP:Pyr PTS, periplasmatic
   D-Fructose [periplasm] + Phosphoenolpyruvate [cytosol] => D-Fructose 1-phosphate [cytosol] + Pyruvate [cytosol]

76. L-Fucose 1-phosphate diffusion extracellular to periplasm
   L-Fucose 1-phosphate [extracellular space] <=> L-Fucose 1-phosphate [periplasm]

77. Fucose 1-phosphate transport via phosphate antiport, periplasmatic
   L-Fucose 1-phosphate [periplasm] + 2 phosphate [cytosol] <=> L-Fucose 1-phosphate [cytosol] + 2 phosphate [periplasm]

78. D-Glucose 6-phosphate diffusion extracellular to periplasm
   D-Glucose 6-phosphate [extracellular space] <=> D-Glucose 6-phosphate [periplasm]

79. Glucose-6-phosphate transport via phosphate antiport, periplasmatic
   D-Glucose 6-phosphate [periplasm] + 2 phosphate [cytosol] => D-Glucose 6-phosphate [cytosol] + 2 phosphate [periplasm]

80. galactitol diffusion extracellular to periplasm
   galactitol [extracellular space] <=> galactitol [periplasm]

81. Galactitol transport via PEP:Pyr PTS, periplasmatic
   galactitol [periplasm] + Phosphoenolpyruvate [cytosol] => Galactitol 1-phosphate [cytosol] + Pyruvate [cytosol]

82. D-Galactose diffusion extracellular to periplasm
   D-Galactose [extracellular space] <=> D-Galactose [periplasm]

83. D-galactose transport via ABC system, periplasmatic, EC 3.6.3.17
   ATP [cytosol] + D-Galactose [periplasm] + H2O [cytosol] => ADP [cytosol] + D-Galactose [cytosol] + H+ [cytosol] + phosphate [cytosol]

84. D-Glucosamine diffusion extracellular to periplasm
   D-Glucosamine [extracellular space] <=> D-Glucosamine [periplasm]

85. D-glucosamine transport via PEP:Pyr PTS, periplasmatic
   D-Glucosamine [periplasm] + Phosphoenolpyruvate [cytosol] => D-Glucosamine 6-phosphate [cytosol] + Pyruvate [cytosol]

86. Glycocholate diffusion extracellular to periplasm
   glycocholate [extracellular space] <=> glycocholate [periplasm]

87. D-glucose diffusion extracellular to periplasm
   D-glucose [extracellular space] <=> D-glucose [periplasm]

88. D-glucose transport via ABC system, periplasmatic, EC 3.6.3.17
   ATP [cytosol] + D-glucose [periplasm] + H2O [cytosol] => ADP [cytosol] + D-glucose [cytosol] + H+ [cytosol] + phosphate [cytosol]

89. D-glucose transport via PEP:Pyr PTS, periplasmatic
   D-glucose [periplasm] + Phosphoenolpyruvate [cytosol] => D-Glucose 6-phosphate [cytosol] + Pyruvate [cytosol]

90. L-glutamate diffusion extracellular to periplasm
   L-glutamate [extracellular space] <=> L-glutamate [periplasm]

91. Na+/glutamate symport (reversible), periplasmatic
   L-glutamate [periplasm] + Sodium [periplasm] <=> L-glutamate [cytosol] + Sodium [cytosol]

92. Glycyl-L-asparagine diffusion extracellular to periplasm
   Glycyl-L-asparagine [extracellular space] <=> Glycyl-L-asparagine [periplasm]

93. Glycyl-L-asparagine transport via ABC system, periplasmatic
   ATP [cytosol] + Glycyl-L-asparagine [periplasm] + H2O [cytosol] => ADP [cytosol] + Glycyl-L-asparagine [cytosol] + H+ [cytosol] + phosphate [cytosol]

94. Glycyl-L-aspartate diffusion extracellular to periplasm
   Glycyl-L-aspartate [extracellular space] <=> Glycyl-L-aspartate [periplasm]

95. Glycyl-L-aspartate transport via ABC system, periplasmatic
   ATP [cytosol] + Glycyl-L-aspartate [periplasm] + H2O [cytosol] => ADP [cytosol] + Glycyl-L-aspartate [cytosol] + H+ [cytosol] + phosphate [cytosol]

96. glycine betaine diffusion extracellular to periplasm
   glycine betaine [extracellular space] <=> glycine betaine [periplasm]

97. Glycine betaine transport via ABC system, periplasmatic
   ATP [cytosol] + glycine betaine [periplasm] + H2O [cytosol] => ADP [cytosol] + glycine betaine [cytosol] + H+ [cytosol] + phosphate [cytosol]

98. Glycine betaine transport via proton symport, reversible, periplasmatic
   glycine betaine [periplasm] + H+ [periplasm] <=> glycine betaine [cytosol] + H+ [cytosol]

99. Glycerol 3-phosphate diffusion extracellular to periplasm
   Glycerol 3-phosphate [extracellular space] <=> Glycerol 3-phosphate [periplasm]

100. glycerol-3-phosphate transport in via proton symport irreversible, periplasmatic
   Glycerol 3-phosphate [periplasm] + H+ [periplasm] => Glycerol 3-phosphate [cytosol] + H+ [cytosol]

101. Gly-Cys diffusion extracellular to periplasm
   Gly-Cys [extracellular space] <=> Gly-Cys [periplasm]

102. Gly-Cys ABC transporter, periplasmatic
   ATP [cytosol] + Gly-Cys [periplasm] + H2O [cytosol] => ADP [cytosol] + Gly-Cys [cytosol] + H+ [cytosol] + phosphate [cytosol]

103. Glycerol diffusion extracellular to periplasm
   Glycerol [extracellular space] <=> Glycerol [periplasm]

104. Glycerol Transport via Channel, periplasmatic
   Glycerol [cytosol] <=> Glycerol [periplasm]

105. Glycyl-L-glutamine diffusion extracellular to periplasm
   Glycyl-L-glutamine [extracellular space] <=> Glycyl-L-glutamine [periplasm]

106. Glycyl-L-glutamine transport via ABC system, periplasmatic
   ATP [cytosol] + Glycyl-L-glutamine [periplasm] + H2O [cytosol] => ADP [cytosol] + Glycyl-L-glutamine [cytosol] + H+ [cytosol] + phosphate [cytosol]

107. Glycyl-L-glutamate diffusion extracellular to periplasm
   Glycyl-L-glutamate [extracellular space] <=> Glycyl-L-glutamate [periplasm]

108. Glycyl-L-glutamate transport via ABC system, periplasmatic
   ATP [cytosol] + Glycyl-L-glutamate [periplasm] + H2O [cytosol] => ADP [cytosol] + Glycyl-L-glutamate [cytosol] + H+ [cytosol] + phosphate [cytosol]

109. Glycylleucine diffusion extracellular to periplasm
   Glycylleucine [extracellular space] <=> Glycylleucine [periplasm]

110. Transport of Glycylleucine by the Apical Pept1 Amino Acid Transporters, periplasmatic
   Glycylleucine [periplasm] + H+ [periplasm] => Glycylleucine [cytosol] + H+ [cytosol]

111. Glycyl-L-methionine diffusion extracellular to periplasm
   Glycyl-L-methionine [extracellular space] <=> Glycyl-L-methionine [periplasm]

112. Glycyl-L-methionine transport via ABC system, periplasmatic
   ATP [cytosol] + Glycyl-L-methionine [periplasm] + H2O [cytosol] => ADP [cytosol] + Glycyl-L-methionine [cytosol] + H+ [cytosol] + phosphate [cytosol]

113. Glycylphenylalanine diffusion extracellular to periplasm
   Glycylphenylalanine [extracellular space] <=> Glycylphenylalanine [periplasm]

114. Glycyl-L-phenylalanine transport via ABC system, periplasmatic
   ATP [cytosol] + Glycylphenylalanine [periplasm] + H2O [cytosol] => ADP [cytosol] + Glycylphenylalanine [cytosol] + H+ [cytosol] + phosphate [cytosol]

115. Glycylproline diffusion extracellular to periplasm
   Glycylproline [extracellular space] <=> Glycylproline [periplasm]

116. Glycyl-L-proline transport via ABC system, periplasmatic
   ATP [cytosol] + Glycylproline [periplasm] + H2O [cytosol] => ADP [cytosol] + Glycylproline [cytosol] + H+ [cytosol] + phosphate [cytosol]

117. Glycyl-L-tyrosine diffusion extracellular to periplasm
   Glycyl-L-tyrosine [extracellular space] <=> Glycyl-L-tyrosine [periplasm]

118. Glycyl-L-tyrosine transport via ABC system, periplasmatic
   ATP [cytosol] + Glycyl-L-tyrosine [periplasm] + H2O [cytosol] => ADP [cytosol] + Glycyl-L-tyrosine [cytosol] + H+ [cytosol] + phosphate [cytosol]

119. Glycine diffusion extracellular to periplasm
   Glycine [extracellular space] <=> Glycine [periplasm]

120. Glycine Reversible Transport via Proton Symport, periplasmatic
   Glycine [periplasm] + H+ [periplasm] <=> Glycine [cytosol] + H+ [cytosol]

121. Water diffusion extracellular to periplasm
   H2O [extracellular space] <=> H2O [periplasm]

122. H2O Transport via Diffusion, periplasmatic
   H2O [periplasm] <=> H2O [cytosol]

123. Hexadecanoate (n-C16:0) diffusion extracellular to periplasm
   Hexadecanoate (n-C16:0) [extracellular space] <=> Hexadecanoate (n-C16:0) [periplasm]

124. Hexadecanoate transport via proton symport, periplasmatic
   H+ [periplasm] + Hexadecanoate (n-C16:0) [periplasm] => H+ [cytosol] + Hexadecanoate (n-C16:0) [cytosol]

125. Mercury (Hg+2) ABC transporter, periplasmatic
   ATP [cytosol] + H2O [cytosol] + Hg2+ [cytosol] => ADP [cytosol] + H+ [cytosol] + Hg2+ [periplasm] + phosphate [cytosol]

126. Hg2+ diffusion extracellular to periplasm
   Hg2+ [extracellular space] <=> Hg2+ [periplasm]

127. Hypoxanthine diffusion extracellular to periplasm
   Hypoxanthine [extracellular space] <=> Hypoxanthine [periplasm]

128. Hypoxanthine Transport, periplasmatic
   Hypoxanthine [periplasm] <=> Hypoxanthine [cytosol]

129. proton diffusion extracellular to periplasm
   H+ [extracellular space] <=> H+ [periplasm]

130. L-isoleucine diffusion extracellular to periplasm
   L-isoleucine [extracellular space] <=> L-isoleucine [periplasm]

131. L-isoleucine reversible transport via proton symport, periplasmatic
   H+ [periplasm] + L-isoleucine [periplasm] <=> H+ [cytosol] + L-isoleucine [cytosol]

132. potassium diffusion extracellular to periplasm
   potassium [extracellular space] <=> potassium [periplasm]

133. potassium transport via uniport reversible (facilitated diffusion), periplasmatic
   potassium [periplasm] <=> potassium [cytosol]

134. potassium proton antiporter irreversible, periplasmatic
   H+ [periplasm] + potassium [cytosol] => H+ [cytosol] + potassium [periplasm]

135. D-lactate diffusion extracellular to periplasm
   D-lactate [extracellular space] <=> D-lactate [periplasm]

136. D-Lactate Transport via Proton Symport, periplasmatic
   H+ [periplasm] + D-lactate [periplasm] <=> H+ [cytosol] + D-lactate [cytosol]

137. Lactose diffusion extracellular to periplasm
   Lactose [extracellular space] <=> Lactose [periplasm]

138. lactose transport via ABC system (import), periplasmatic
   ATP [cytosol] + H2O [cytosol] + Lactose [periplasm] => ADP [cytosol] + H+ [cytosol] + Lactose [cytosol] + phosphate [cytosol]

139. L-leucine diffusion extracellular to periplasm
   L-leucine [extracellular space] <=> L-leucine [periplasm]

140. L-leucine reversible transport via proton symport, periplasmatic
   H+ [periplasm] + L-leucine [periplasm] <=> H+ [cytosol] + L-leucine [cytosol]

141. Maltohexaose diffusion extracellular to periplasm
   Maltohexaose [extracellular space] <=> Maltohexaose [periplasm]

142. maltohexaose transport via ABC system, periplasmatic
   ATP [cytosol] + H2O [cytosol] + Maltohexaose [periplasm] => ADP [cytosol] + H+ [cytosol] + Maltohexaose [cytosol] + phosphate [cytosol]

143. maltotriose diffusion extracellular to periplasm
   maltotriose [extracellular space] <=> maltotriose [periplasm]

144. Maltotriose transport via ABC system, periplasmatic, EC 3.6.3
   ATP [cytosol] + H2O [cytosol] + maltotriose [periplasm] => ADP [cytosol] + H+ [cytosol] + maltotriose [cytosol] + phosphate [cytosol]

145. Maltose diffusion extracellular to periplasm
   Maltose [extracellular space] <=> Maltose [periplasm]

146. maltose transport via ABC system, periplasmatic, EC 3.6.3.19
   ATP [cytosol] + H2O [cytosol] + Maltose [periplasm] => ADP [cytosol] + H+ [cytosol] + Maltose [cytosol] + phosphate [cytosol]

147. maltose transport via PEP:Pyr PTS, periplasmatic
   Maltose [periplasm] + Phosphoenolpyruvate [cytosol] => Maltose 6-phosphate [cytosol] + Pyruvate [cytosol]

148. D-Mannose 6-phosphate diffusion extracellular to periplasm
   D-Mannose 6-phosphate [extracellular space] <=> D-Mannose 6-phosphate [periplasm]

149. Mannose-6-phosphate transport via phosphate antiport, periplasmatic
   D-Mannose 6-phosphate [periplasm] + 2 phosphate [cytosol] => D-Mannose 6-phosphate [cytosol] + 2 phosphate [periplasm]

150. mannotriose (beta-1,4) diffusion extracellular to periplasm
   mannotriose (beta-1,4) [extracellular space] <=> mannotriose (beta-1,4) [periplasm]

151. mannotriose transport via ABC transporter, periplasmatic
   ATP [cytosol] + H2O [cytosol] + mannotriose (beta-1,4) [periplasm] => ADP [cytosol] + H+ [cytosol] + mannotriose (beta-1,4) [cytosol] + phosphate [cytosol]

152. D-Mannose diffusion extracellular to periplasm
   D-Mannose [extracellular space] <=> D-Mannose [periplasm]

153. mannose transport via ABC transporter, periplasmatic
   ATP [cytosol] + H2O [cytosol] + D-Mannose [periplasm] => ADP [cytosol] + H+ [cytosol] + D-Mannose [cytosol] + phosphate [cytosol]

154. D-mannose transport via PEP:Pyr PTS, periplasmatic
   D-Mannose [periplasm] + Phosphoenolpyruvate [cytosol] => D-Mannose 6-phosphate [cytosol] + Pyruvate [cytosol]

155. L-methionyl-L-alanine diffusion extracellular to periplasm
   L-methionyl-L-alanine [extracellular space] <=> L-methionyl-L-alanine [periplasm]

156. L-methionyl-L-alanine transport via ABC system, periplasmatic
   ATP [cytosol] + H2O [cytosol] + L-methionyl-L-alanine [periplasm] => ADP [cytosol] + H+ [cytosol] + L-methionyl-L-alanine [cytosol] + phosphate [cytosol]

157. L-methionine-R-sulfoxide diffusion extracellular to periplasm
   L-methionine-R-sulfoxide [extracellular space] <=> L-methionine-R-sulfoxide [periplasm]

158. L-methionine R-oxide transport via ABC system, periplasmatic
   ATP [cytosol] + H2O [cytosol] + L-methionine-R-sulfoxide [periplasm] => ADP [cytosol] + H+ [cytosol] + L-methionine-R-sulfoxide [cytosol] + phosphate [cytosol]

159. L-Methionine Sulfoxide diffusion extracellular to periplasm
   L-Methionine Sulfoxide [extracellular space] <=> L-Methionine Sulfoxide [periplasm]

160. L-methionine S-oxide transport via ABC system, periplasmatic
   ATP [cytosol] + H2O [cytosol] + L-Methionine Sulfoxide [periplasm] => ADP [cytosol] + H+ [cytosol] + L-Methionine Sulfoxide [cytosol] + phosphate [cytosol]

161. D-Methionine diffusion extracellular to periplasm
   D-Methionine [extracellular space] <=> D-Methionine [periplasm]

162. D-methionine transport via ABC system, periplasmatic
   ATP [cytosol] + H2O [cytosol] + D-Methionine [periplasm] => ADP [cytosol] + H+ [cytosol] + D-Methionine [cytosol] + phosphate [cytosol]

163. L-methionine diffusion extracellular to periplasm
   L-methionine [extracellular space] <=> L-methionine [periplasm]

164. L-methionine transport via ABC system, periplasmatic
   ATP [cytosol] + H2O [cytosol] + L-methionine [periplasm] => ADP [cytosol] + H+ [cytosol] + L-methionine [cytosol] + phosphate [cytosol]

165. magnesium diffusion extracellular to periplasm
   magnesium [extracellular space] <=> magnesium [periplasm]

166. magnesium transport via ABC system, periplasmatic
   ATP [cytosol] + H2O [cytosol] + magnesium [periplasm] => ADP [cytosol] + H+ [cytosol] + magnesium [cytosol] + phosphate [cytosol]

167. Mn2+ diffusion extracellular to periplasm
   Mn2+ [extracellular space] <=> Mn2+ [periplasm]

168. manganese transport in via proton symport, periplasmatic
   H+ [periplasm] + Mn2+ [periplasm] => H+ [cytosol] + Mn2+ [cytosol]

169. D-Mannitol diffusion extracellular to periplasm
   D-Mannitol [extracellular space] <=> D-Mannitol [periplasm]

170. mannitol transport via PEP:Pyr PTS, periplasmatic
   D-Mannitol [periplasm] + Phosphoenolpyruvate [cytosol] => D-Mannitol 1-phosphate [cytosol] + Pyruvate [cytosol]

171. Sodium diffusion extracellular to periplasm
   Sodium [extracellular space] <=> Sodium [periplasm]

172. Nicotinic acid transport by proton symport reversible, periplasmatic
   H+ [cytosol] + Nicotinate [cytosol] <=> H+ [periplasm] + Nicotinate [periplasm]

173. Nicotinate diffusion extracellular to periplasm
   Nicotinate [extracellular space] <=> Nicotinate [periplasm]

174. Sodium Proton Antiporter (H:Na Is 1:1), periplasmatic
   H+ [periplasm] + Sodium [cytosol] <=> H+ [cytosol] + Sodium [periplasm]

175. Transport of Ammonium ion, periplasmatic
   Ammonium [periplasm] <=> Ammonium [cytosol]

176. Ammonium diffusion extracellular to periplasm
   Ammonium [extracellular space] <=> Ammonium [periplasm]

177. NMN diffusion extracellular to periplasm
   NMN [extracellular space] <=> NMN [periplasm]

178. NMN permease, periplasmatic
   NMN [periplasm] => NMN [cytosol]

179. O2 transport in via diffusion, periplasmatic
   O2 [periplasm] => O2 [cytosol]

180. O2 diffusion extracellular to periplasm
   O2 [extracellular space] <=> O2 [periplasm]

181. octadecanoate (n-C18:0) diffusion extracellular to periplasm
   octadecanoate (n-C18:0) [extracellular space] <=> octadecanoate (n-C18:0) [periplasm]

182. Octadecanoate transport via proton symport, periplasmatic
   H+ [periplasm] + octadecanoate (n-C18:0) [periplasm] => H+ [cytosol] + octadecanoate (n-C18:0) [cytosol]

183. Oxalate secretion by diffusion, periplasmatic
   oxalate(2-) [cytosol] => oxalate(2-) [periplasm]

184. oxalate(2-) diffusion extracellular to periplasm
   oxalate(2-) [extracellular space] <=> oxalate(2-) [periplasm]

185. Lead diffusion extracellular to periplasm
   Lead [extracellular space] <=> Lead [periplasm]

186. Lead (Pb+2) ABC transporter, periplasmatic
   ATP [cytosol] + H2O [cytosol] + Lead [cytosol] => ADP [cytosol] + H+ [cytosol] + Lead [periplasm] + phosphate [cytosol]

187. Protoheme diffusion extracellular to periplasm
   Protoheme [extracellular space] <=> Protoheme [periplasm]

188. Heme transport via ABC system, periplasmatic
   ATP [cytosol] + H2O [cytosol] + Protoheme [periplasm] => ADP [cytosol] + H+ [cytosol] + Protoheme [cytosol] + phosphate [cytosol]

189. L-phenylalanine diffusion extracellular to periplasm
   L-phenylalanine [extracellular space] <=> L-phenylalanine [periplasm]

190. L-phenylalanine reversible transport via proton symport, periplasmatic
   H+ [periplasm] + L-phenylalanine [periplasm] <=> H+ [cytosol] + L-phenylalanine [cytosol]

191. phosphate transport via ABC system, periplasmatic
   ATP [cytosol] + H2O [cytosol] + phosphate [periplasm] => ADP [cytosol] + H+ [cytosol] + 2 phosphate [cytosol]

192. PIt6b irreversible, periplasmatic
   H+ [periplasm] + phosphate [periplasm] => H+ [cytosol] + phosphate [cytosol]

193. PIt7ir, periplasmatic
   3 Sodium [periplasm] + phosphate [periplasm] => 3 Sodium [cytosol] + phosphate [cytosol]

194. hydrogenphosphate diffusion extracellular to periplasm
   phosphate [extracellular space] <=> phosphate [periplasm]

195. Diphosphate export via proton symport, periplasmatic
   H+ [cytosol] + Diphosphate [cytosol] => H+ [periplasm] + Diphosphate [periplasm]

196. Diphosphate diffusion extracellular to periplasm
   Diphosphate [extracellular space] <=> Diphosphate [periplasm]

197. Phenylpropanoate diffusion extracellular to periplasm
   Phenylpropanoate [extracellular space] <=> Phenylpropanoate [periplasm]

198. 3-phenylpropionate transport via proton symport, reversible, periplasmatic
   H+ [periplasm] + Phenylpropanoate [periplasm] <=> H+ [cytosol] + Phenylpropanoate [cytosol]

199. L-proline diffusion extracellular to periplasm
   L-proline [extracellular space] <=> L-proline [periplasm]

200. L-proline transport via ABC system, periplasmatic
   ATP [cytosol] + H2O [cytosol] + L-proline [periplasm] => ADP [cytosol] + H+ [cytosol] + phosphate [cytosol] + L-proline [cytosol]

201. L-Proline Reversible Transport via Proton Symport, periplasmatic
   H+ [periplasm] + L-proline [periplasm] <=> H+ [cytosol] + L-proline [cytosol]

202. Na+/Proline-L Symporter, periplasmatic
   Sodium [periplasm] + L-proline [periplasm] => Sodium [cytosol] + L-proline [cytosol]

203. Putrescine diffusion extracellular to periplasm
   Putrescine [extracellular space] <=> Putrescine [periplasm]

204. Putrescine-ABC transport, periplasmatic, EC 3.6.3.31
   ATP [cytosol] + H2O [cytosol] + Putrescine [periplasm] => ADP [cytosol] + H+ [cytosol] + phosphate [cytosol] + Putrescine [cytosol]

205. Riboflavin diffusion extracellular to periplasm
   Riboflavin [extracellular space] <=> Riboflavin [periplasm]

206. riboflavin transport in via proton symport reversible, periplasmatic
   H+ [periplasm] + Riboflavin [periplasm] <=> H+ [cytosol] + Riboflavin [cytosol]

207. D-ribose diffusion extracellular to periplasm
   D-ribose [extracellular space] <=> D-ribose [periplasm]

208. D-ribose transport via ABC system, periplasmatic, EC 3.6.3.17
   ATP [cytosol] + H2O [cytosol] + D-ribose [periplasm] => ADP [cytosol] + H+ [cytosol] + phosphate [cytosol] + D-ribose [cytosol]

209. D-ribose transport out via ABC system, periplasmatic
   ATP [cytosol] + H2O [cytosol] + D-ribose [cytosol] => ADP [cytosol] + H+ [cytosol] + phosphate [cytosol] + D-ribose [periplasm]

210. Salicin diffusion extracellular to periplasm
   Salicin [extracellular space] <=> Salicin [periplasm]

211. salicin transport via PEP:Pyr PTS, periplasmatic
   Phosphoenolpyruvate [cytosol] + Salicin [periplasm] => Pyruvate [cytosol] + Salicin 6-phosphate [cytosol]

212. D-glucitol diffusion extracellular to periplasm
   D-glucitol [extracellular space] <=> D-glucitol [periplasm]

213. D sorbitol transport via PEPPyr PTS, periplasmatic
   Phosphoenolpyruvate [cytosol] + D-glucitol [periplasm] => Pyruvate [cytosol] + D-Sorbitol 6-phosphate [cytosol]

214. L-serine diffusion extracellular to periplasm
   L-serine [extracellular space] <=> L-serine [periplasm]

215. L-serine reversible transport via proton symport, periplasmatic
   H+ [periplasm] + L-serine [periplasm] <=> H+ [cytosol] + L-serine [cytosol]

216. Siroheme diffusion extracellular to periplasm
   Siroheme [extracellular space] <=> Siroheme [periplasm]

217. Siroheme transport via ABC system, periplasmatic
   ATP [cytosol] + H2O [cytosol] + Siroheme [periplasm] => ADP [cytosol] + H+ [cytosol] + phosphate [cytosol] + Siroheme [cytosol]

218. sulfate diffusion extracellular to periplasm
   sulfate [extracellular space] <=> sulfate [periplasm]

219. sulfate transport in via proton symport, periplasmatic
   H+ [periplasm] + sulfate [periplasm] <=> H+ [cytosol] + sulfate [cytosol]

220. sulfate transport via ABC system, periplasmatic, EC 3.6.3.25
   ATP [cytosol] + H2O [cytosol] + sulfate [periplasm] => ADP [cytosol] + H+ [cytosol] + phosphate [cytosol] + sulfate [cytosol]

221. Spermidine diffusion extracellular to periplasm
   Spermidine [extracellular space] <=> Spermidine [periplasm]

222. spermidine transport via ABC system, periplasmatic, EC 3.6.3.31
   ATP [cytosol] + H2O [cytosol] + Spermidine [periplasm] => ADP [cytosol] + H+ [cytosol] + phosphate [cytosol] + Spermidine [cytosol]

223. Succinate diffusion extracellular to periplasm
   Succinate [extracellular space] <=> Succinate [periplasm]

224. succinate transport via proton symport, periplasmatic
   H+ [periplasm] + Succinate [periplasm] <=> H+ [cytosol] + Succinate [cytosol]

225. Sucrose diffusion extracellular to periplasm
   Sucrose [extracellular space] <=> Sucrose [periplasm]

226. sucrose transport via PEP:Pyr PTS, periplasmatic
   Phosphoenolpyruvate [cytosol] + Sucrose [periplasm] => Pyruvate [cytosol] + Sucrose 6-phosphate [cytosol]

227. Taurine diffusion extracellular to periplasm
   Taurine [extracellular space] <=> Taurine [periplasm]

228. Taurocholate diffusion extracellular to periplasm
   taurocholate [extracellular space] <=> taurocholate [periplasm]

229. taurochenodeoxycholate diffusion extracellular to periplasm
   taurochenodeoxycholate [extracellular space] <=> taurochenodeoxycholate [periplasm]

230. Thiamin diffusion extracellular to periplasm
   Thiamin [extracellular space] <=> Thiamin [periplasm]

231. thiamine transport via ABC system, periplasmatic
   ATP [cytosol] + H2O [cytosol] + Thiamin [periplasm] => ADP [cytosol] + H+ [cytosol] + phosphate [cytosol] + Thiamin [cytosol]

232. Trimethylamine N-oxide diffusion extracellular to periplasm
   Trimethylamine N-oxide [extracellular space] <=> Trimethylamine N-oxide [periplasm]

233. trimethylamine diffusion extracellular to periplasm
   trimethylamine [extracellular space] <=> trimethylamine [periplasm]

234. Trehalose diffusion extracellular to periplasm
   Trehalose [extracellular space] <=> Trehalose [periplasm]

235. trehalose transport via PEP:Pyr PTS, periplasmatic, EC 2.7.1.69
   Phosphoenolpyruvate [cytosol] + Trehalose [periplasm] => Pyruvate [cytosol] + alpha,alpha-Trehalose 6-phosphate [cytosol]

236. tetradecanoate (n-C14:0) diffusion extracellular to periplasm
   tetradecanoate (n-C14:0) [extracellular space] <=> tetradecanoate (n-C14:0) [periplasm]

237. Tetradecanoate transport via proton symport, periplasmatic
   H+ [periplasm] + tetradecanoate (n-C14:0) [periplasm] => H+ [cytosol] + tetradecanoate (n-C14:0) [cytosol]

238. L-tyrosine diffusion extracellular to periplasm
   L-tyrosine [extracellular space] <=> L-tyrosine [periplasm]

239. L-tyrosine reversible transport via proton symport, periplasmatic
   H+ [periplasm] + L-tyrosine [periplasm] <=> H+ [cytosol] + L-tyrosine [cytosol]

240. uracil diffusion extracellular to periplasm
   uracil [extracellular space] <=> uracil [periplasm]

241. uracil transport in via proton symport, periplasmatic
   H+ [periplasm] + uracil [periplasm] => H+ [cytosol] + uracil [cytosol]

242. L-valine diffusion extracellular to periplasm
   L-valine [extracellular space] <=> L-valine [periplasm]

243. L-valine reversible transport via proton symport, periplasmatic
   H+ [periplasm] + L-valine [periplasm] <=> H+ [cytosol] + L-valine [cytosol]

244. Xanthine diffusion extracellular to periplasm
   Xanthine [extracellular space] <=> Xanthine [periplasm]

245. xanthine transport in via proton symport, periplasmatic
   H+ [periplasm] + Xanthine [periplasm] => H+ [cytosol] + Xanthine [cytosol]

246. Zinc diffusion extracellular to periplasm
   Zinc [extracellular space] <=> Zinc [periplasm]

247. zinc transport via ABC system, periplasmatic, EC 3.6.3.5
   ATP [cytosol] + H2O [cytosol] + Zinc [periplasm] => ADP [cytosol] + H+ [cytosol] + phosphate [cytosol] + Zinc [cytosol]

Subsystem: Transport, periplasmatic